One subsystem of 2702.96 (emmamglass/bacterialvaginosis_interactions), a genome-scale metabolic model of Gardnerella vaginalis: 5 reactions and 6 genes.
The model file names no subsystems; reactions are grouped by the subsystem or pathway that their identifiers have in BiGG, VMH, KEGG or MetaCyc, so a group may be only a fragment of its pathway.
Identifiers like bpsp:AH67_02765 are KEGG genes, often of other species, which seem to stand in for this genome's matching genes.

- 6-Methylmercaptopurine + PRPP <-> 6-Methylthioinosine-5'-monophosphate + PPi + H+ in the cytosol. 6-Methylthiopurine 5'-Monophosphate Ribonucleotide:Diphosphate Phospho-D-Ribosyltransferase (EC 2.4.2.8), encoded by bpsp:AH67_02765.
- Mercaptopurine + PRPP <-> 6-Thioinosine 5'-monophosphate + PPi + H+ in the cytosol. 6-Thioinosine 5'-Monophosphate:Diphosphate Phospho-D-Ribosyltransferase (EC 2.4.2.8), encoded by bpsp:AH67_02765.
- 6-Thioinosine 5'-monophosphate + H2O + NAD <-> 6-Thioxanthine 5'-monophosphate + NADH + H+ in the cytosol. 6-thioinosine 5'-monophosphate:NAD+ oxidoreductase (EC 1.1.1.205), encoded by sij:SCIP_0454 or sij:SCIP_0721 or mla:Mlab_1382.
- H2O + ATP + L-Glutamine + 6-Thioxanthine 5'-monophosphate <-> 6-Thioguanosine monophosphate + PPi + AMP + L-Glutamate + 3 H+ in the cytosol. 6-Thioxanthine 5'-Monophosphate:L-Glutamine Amido-Ligase (Amp-Forming) (EC 6.3.5.2), encoded by bang:BBAG_0182 or sij:SCIP_0558.
- Thioguanine + PRPP <-> 6-Thioguanosine monophosphate + PPi + H+ in the cytosol. 6-Thioguanosine Monophosphate:Diphosphate Phospho-D-Ribosyltransferase (EC 2.4.2.8), encoded by bpsp:AH67_02765.

Subsystem: Drug metabolism - other enzymes